One subsystem of 1921510.0 (lanl/friendlyNets), a genome-scale metabolic model of Tardibacter chloracetimidivorans: 18 reactions and 1 gene.
The model file names no subsystems; reactions are grouped by the subsystem or pathway that their identifiers have in BiGG, VMH, KEGG or MetaCyc, so a group may be only a fragment of its pathway.

1. (R)-3-Hydroxytetradecanoly-[acyl-carrier-protein]:UDP-N-acetyl-glucosamine 3-O-(3-hydroxytetradecanoyl)transferase, EC 2.3.1.129
   UDP-N-acetylglucosamine + H+ + HMA -> UDP-3-O-(beta-hydroxymyristoyl)-N-acetylglucosamine + ACP  (cytosol)
   Genes: WP_072598110.1

2. UDP-3-O-[(3R)-3-hydroxymyristoyl]-N-acetylglucosamine amidohydrolase, EC 3.5.1.108
   H2O + UDP-3-O-(beta-hydroxymyristoyl)-N-acetylglucosamine -> Acetate + UDP-3-O-(beta-hydroxymyristoyl)-D-glucosamine  (cytosol)

3. (3R)-3-hydroxymyristoyl-[acyl-carrier protein]:UDP-3-O-[(3R)-3-hydroxymyristoyl]-alpha-D-glucosamine N-acetyltransferase, EC 2.3.1.191
   UDP-3-O-(beta-hydroxymyristoyl)-D-glucosamine + HMA -> UDP-2,3-bis(3-hydroxytetradecanoyl)glucosamine + ACP  (cytosol)

4. UDP-2,3-bis(3-hydroxytetradecanoyl)glucosamine:2,3-bis-(3-hydroxytetradecanoyl)-alpha-D-glucosaminyl-1-phosphate 2,3-bis(3-hydroxytetradecanoyl)-glucosaminyltransferase, EC 2.4.1.182
   UDP-2,3-bis(3-hydroxytetradecanoyl)glucosamine + Lipid X -> UDP + Lipid A disaccharide  (cytosol)

5. ATP:2,3,2',3'-tetrakis(3-hydroxytetradecanoyl)-D-glucosaminyl-beta-D-1,6-glucosaminyl-alpha-phosphate 4-O'-phosphotransferase, EC 2.7.1.130
   Lipid A disaccharide + ATP -> Lipid IV(A) + ADP + H+  (cytosol)

6. CMP-3-deoxy-D-manno-oct-2-ulosonate:lipid IVA 3-deoxy-D-manno-oct-2-ulosonate transferase, EC 2.4.99.12
   CMP-KDO + Lipid IV(A) -> CMP + H+ + KDO-lipid IV(A)  (cytosol)

7. CMP-3-deoxy-D-manno-oct-2-ulosonate:(KDO)-lipid IVA 3-deoxy-D-manno-oct-2-ulosonate transferase, EC 2.4.99.13
   KDO-lipid IV(A) + CMP-KDO -> CMP + H+ + kdo2-lipid iva  (cytosol)

8. Endotoxin Synthesis (lauroyl transferase), EC 2.3.1.-, 2.3.1.241
   kdo2-lipid iva + Dodecanoyl-ACP -> Lauroyl-KDO2-lipid IV(A) + ACP  (cytosol)

9. Endotoxin Synthesis (myristoyl transferase), EC 2.3.1.-
   Lauroyl-KDO2-lipid IV(A) + Myristoyl-ACP -> kdo2-lipid a + ACP  (cytosol)

10. UDP-2,3-bis[(3R)-3-hydroxymyristoyl]-alpha-D-glucosamine 2,3-bis[(3R)-3-hydroxymyristoyl]-beta-D-glucosaminyl 1-phosphate phosphohydrolase, EC 3.6.1.54
   H2O + UDP-2,3-bis(3-hydroxytetradecanoyl)glucosamine -> 2 H+ + UMP + Lipid X  (cytosol)

11. phosphoenolpyruvate:D-arabinose-5-phosphate C-(1-carboxyvinyl)transferase (phosphate-hydrolysing, 2-carboxy-2-oxoethyl-forming), EC 2.5.1.55, 4.1.2.16
   H2O + Phosphoenolpyruvate + D-Arabinose5-phosphate -> 3-Deoxy-D-manno-octulosonate8-phosphate + Phosphate  (cytosol)

12. 3-Deoxy-D-manno-octulosonate-8-phosphate 8-phosphohydrolase, EC 3.1.3.45
   H2O + 3-Deoxy-D-manno-octulosonate8-phosphate -> KDO + Phosphate  (cytosol)

13. CTP:3-deoxy-D-manno-octulosonate cytidylyltransferase, EC 2.7.7.38
   CTP + KDO -> PPi + H+ + CMP-KDO  (cytosol)

14. D-glycero-beta-D-manno-heptose-7-phosphate aldose-ketose-isomerase, EC 5.3.1.28
   Sedoheptulose7-phosphate -> D-Glycero-D-manno-heptose7-phosphate  (cytosol)

15. ATP:D-glycero-beta-D-manno-heptose 7-phosphate 1-phosphotransferase, EC 2.7.1.167
   D-Glycero-D-manno-heptose7-phosphate + ATP -> D-Glycero-D-manno-heptose1-7-bisphosphate + ADP + H+  (cytosol)

16. D-glycero-beta-D-manno-heptose 1,7-bisphosphate 7-phosphohydrolase, EC 3.1.3.82
   H2O + D-Glycero-D-manno-heptose1-7-bisphosphate -> D-Glycero-D-manno-heptose1-phosphate + Phosphate  (cytosol)

17. ATP:D-glycero-beta-D-manno-heptose 1-phosphate adenylyltransferase, EC 2.7.7.70
   ATP + D-Glycero-D-manno-heptose1-phosphate -> ADP-D-glycero-D-manno-heptose + PPi  (cytosol)

18. ADP-D-glycero-D-manno-heptose 6-epimerase, EC 5.1.3.20
   ADP-D-glycero-D-manno-heptose -> ADP-L-glycero-D-manno-heptose  (cytosol)

Subsystem: Lipopolysaccharide biosynthesis